# 2-Oxocarboxylic acid metabolism - Galbibacter sp. BG1
KEGG pathway gaa01210
Organism: Galbibacter sp. BG1 (Prokaryotes > Bacteria > Bacteroidota > Galbibacter)
Projected from a reference pathway through KEGG orthologs, so not all of it need apply to this organism.
Only part of this genome's gene assignments is listed here.
Class: Pathway map

Valine/isoleucine biosynthesis, pyruvate => valine / 2-oxobutanoate => isoleucine (module M00019, complete in this genome):
Step 1: Pyruvate => (S)-2-Acetolactate. (S)-2-Acetolactate + CO2 <=> 2 Pyruvate (R00226, EC 2.2.1.6). Catalysed by acetolactate synthase I/II/III large subunit: ilvB (HX109_12435); acetolactate synthase I/III small subunit: ilvN (HX109_12440).
Step 2: (S)-2-Acetolactate <=> 3-Hydroxy-3-methyl-2-oxobutanoic acid (R05071, EC 1.1.1.86). Catalysed by ketol-acid reductoisomerase: ilvC (HX109_12445).
Step 3: 3-Hydroxy-3-methyl-2-oxobutanoic acid => (R)-2,3-Dihydroxy-3-methylbutanoate. (R)-2,3-Dihydroxy-3-methylbutanoate + NADP+ <=> 3-Hydroxy-3-methyl-2-oxobutanoic acid + NADPH + H+ (R04440, EC 1.1.1.86). Catalysed by ketol-acid reductoisomerase: ilvC.
  Alternative to steps 2-3: (S)-2-Acetolactate => (R)-2,3-Dihydroxy-3-methylbutanoate. (R)-2,3-Dihydroxy-3-methylbutanoate + NADP+ <=> (S)-2-Acetolactate + NADPH + H+ (R04439, EC 1.1.1.86). Catalysed by ketol-acid reductoisomerase: ilvC.
Step 4: (R)-2,3-Dihydroxy-3-methylbutanoate => 3-Methyl-2-oxobutanoic acid. (R)-2,3-Dihydroxy-3-methylbutanoate <=> 3-Methyl-2-oxobutanoic acid + H2O (R04441, EC 4.2.1.9). Catalysed by dihydroxy-acid dehydratase: ilvD (HX109_12430).
Step 5: 3-Methyl-2-oxobutanoic acid <=> L-Valine. L-Valine + 2-Oxoglutarate <=> 3-Methyl-2-oxobutanoic acid + L-Glutamate (R01214, EC 2.6.1.42). Catalysed by branched-chain amino acid aminotransferase: HX109_11485, HX109_11880.
Step 6: New starting compound: 2-Oxobutanoate => (S)-2-Aceto-2-hydroxybutanoate. Pyruvate + 2-Oxobutanoate <=> (S)-2-Aceto-2-hydroxybutanoate + CO2 (R08648, EC 2.2.1.6). Catalysed by acetolactate synthase I/II/III large subunit: ilvB; acetolactate synthase I/III small subunit: ilvN.
Step 7: (S)-2-Aceto-2-hydroxybutanoate <=> (R)-3-Hydroxy-3-methyl-2-oxopentanoate (R05069, EC 1.1.1.86). Catalysed by ketol-acid reductoisomerase: ilvC.
Step 8: (R)-3-Hydroxy-3-methyl-2-oxopentanoate => (R)-2,3-Dihydroxy-3-methylpentanoate. (R)-2,3-Dihydroxy-3-methylpentanoate + NADP+ <=> (R)-3-Hydroxy-3-methyl-2-oxopentanoate + NADPH + H+ (R05068, EC 1.1.1.86). Catalysed by ketol-acid reductoisomerase: ilvC.
Step 9: (R)-2,3-Dihydroxy-3-methylpentanoate => (S)-3-Methyl-2-oxopentanoic acid. (R)-2,3-Dihydroxy-3-methylpentanoate <=> (S)-3-Methyl-2-oxopentanoic acid + H2O (R05070, EC 4.2.1.9). Catalysed by dihydroxy-acid dehydratase: ilvD.
Step 10: (S)-3-Methyl-2-oxopentanoic acid <=> L-Isoleucine. L-Isoleucine + 2-Oxoglutarate <=> (S)-3-Methyl-2-oxopentanoic acid + L-Glutamate (R02199, EC 2.6.1.42). Catalysed by branched-chain amino acid aminotransferase: HX109_11485, HX109_11880.

Citrate cycle, first carbon oxidation, oxaloacetate => 2-oxoglutarate (module M00010, complete in this genome):
Step 1: Oxaloacetate + Acetyl-CoA => Citrate. Citrate + CoA <=> Acetyl-CoA + H2O + Oxaloacetate (R00351, EC 2.3.3.1). Catalysed by citrate synthase: HX109_02705.
Step 2: Citrate => Isocitrate. Citrate <=> cis-Aconitate + H2O (R01325, EC 4.2.1.3). Catalysed by aconitate hydratase A / 2-methylisocitrate dehydratase: HX109_00820. Then: Isocitrate <=> cis-Aconitate + H2O (R01900, EC 4.2.1.3). Catalysed by aconitate hydratase A / 2-methylisocitrate dehydratase: HX109_00820. Alternatively: Citrate <=> Isocitrate (R01324, EC 4.2.1.3). Catalysed by aconitate hydratase A / 2-methylisocitrate dehydratase: HX109_00820.
Step 3: Isocitrate => 2-Oxoglutarate. Isocitrate + NADP+ <=> Oxalosuccinate + NADPH + H+ (R01899, EC 1.1.1.42). Catalysed by isocitrate dehydrogenase: HX109_01390. Then: Oxalosuccinate <=> 2-Oxoglutarate + CO2 (R00268, EC 1.1.1.42). Catalysed by isocitrate dehydrogenase: HX109_01390. Alternatively: Isocitrate + NADP+ <=> 2-Oxoglutarate + CO2 + NADPH + H+ (R00267, EC 1.1.1.42). Catalysed by isocitrate dehydrogenase: HX109_01390.

Leucine biosynthesis, 2-oxoisovalerate => 2-oxoisocaproate (module M00432, complete in this genome):
Step 1: 3-Methyl-2-oxobutanoic acid + Acetyl-CoA => alpha-Isopropylmalate. alpha-Isopropylmalate + CoA <=> Acetyl-CoA + 3-Methyl-2-oxobutanoic acid + H2O (R01213, EC 2.3.3.13). Catalysed by 2-isopropylmalate synthase: HX109_12785.
Step 2: alpha-Isopropylmalate => (2R,3S)-3-Isopropylmalate. alpha-Isopropylmalate <=> 2-Isopropylmaleate + H2O (R03968, EC 4.2.1.33). Catalysed by 3-isopropylmalate/(R)-2-methylmalate dehydratase large subunit: leuC (HX109_12780); 3-isopropylmalate/(R)-2-methylmalate dehydratase small subunit: leuD (HX109_12775). Then: (2R,3S)-3-Isopropylmalate <=> 2-Isopropylmaleate + H2O (R04001, EC 4.2.1.33). Catalysed by 3-isopropylmalate/(R)-2-methylmalate dehydratase large subunit: leuC; 3-isopropylmalate/(R)-2-methylmalate dehydratase small subunit: leuD.
Step 3: (2R,3S)-3-Isopropylmalate => 4-Methyl-2-oxopentanoate. (2R,3S)-3-Isopropylmalate + NAD+ <=> (2S)-2-Isopropyl-3-oxosuccinate + NADH + H+ (R04426, EC 1.1.1.85). Catalysed by 3-isopropylmalate dehydrogenase: leuB (HX109_12770). Then: 4-Methyl-2-oxopentanoate + CO2 <=> (2S)-2-Isopropyl-3-oxosuccinate (R01652). Non-enzymatic.

Ornithine biosynthesis, glutamate => ornithine (module M00028, partly present):
Step 1: L-Glutamate => N-Acetyl-L-glutamate. Reaction R00259.
Step 2: N-Acetyl-L-glutamate => N-Acetyl-L-glutamate 5-phosphate. ATP + N-Acetyl-L-glutamate <=> ADP + N-Acetyl-L-glutamate 5-phosphate (R02649, EC 2.7.2.8). Catalysed by acetylglutamate kinase: argB (HX109_14520).
Step 3: N-Acetyl-L-glutamate 5-phosphate => N-Acetyl-L-glutamate 5-semialdehyde. N-Acetyl-L-glutamate 5-semialdehyde + Orthophosphate + NADP+ <=> N-Acetyl-L-glutamate 5-phosphate + NADPH + H+ (R03443, EC 1.2.1.38). Catalysed by N-acetyl-gamma-glutamyl-phosphate reductase: HX109_14485.
Step 4: N-Acetyl-L-glutamate 5-semialdehyde => N-Acetylornithine. N-Acetylornithine + 2-Oxoglutarate <=> N-Acetyl-L-glutamate 5-semialdehyde + L-Glutamate (R02283, EC 2.6.1.11). Catalysed by acetylornithine/N-succinyldiaminopimelate aminotransferase: HX109_12155, HX109_14495.
Step 5: N-Acetylornithine => L-Ornithine. N-Acetylornithine + H2O <=> Acetate + L-Ornithine (R00669, EC 3.5.1.16). Catalysed by acetylornithine deacetylase: HX109_14525.

Isoleucine biosynthesis, pyruvate => 2-oxobutanoate (module M00535, partly present):
Step 1: Pyruvate => (R)-2-Methylmalate. Reaction R07399.
Step 2: (R)-2-Methylmalate => 2-Methylmaleate. (R)-2-Methylmalate <=> 2-Methylmaleate + H2O (R03896, EC 4.2.1.35). Catalysed by 3-isopropylmalate/(R)-2-methylmalate dehydratase large subunit: leuC; 3-isopropylmalate/(R)-2-methylmalate dehydratase small subunit: leuD.
Step 3: 2-Methylmaleate => D-erythro-3-Methylmalate. 2-Methylmaleate + H2O <=> D-erythro-3-Methylmalate (R03898, EC 4.2.1.35). Catalysed by 3-isopropylmalate/(R)-2-methylmalate dehydratase large subunit: leuC; 3-isopropylmalate/(R)-2-methylmalate dehydratase small subunit: leuD.
Step 4: D-erythro-3-Methylmalate => 2-Oxobutanoate. 2-Oxobutanoate + CO2 + NADH + H+ <=> D-erythro-3-Methylmalate + NAD+ (R00994, EC 1.1.1.85). Catalysed by 3-isopropylmalate dehydrogenase: leuB.

Further reactions:
  L-Aspartate => 4-Phospho-L-aspartate. ATP + L-Aspartate <=> ADP + 4-Phospho-L-aspartate (R00480, EC 2.7.2.4). Catalysed by aspartate kinase: HX109_08065.
  4-Phospho-L-aspartate => L-Aspartate 4-semialdehyde. L-Aspartate 4-semialdehyde + Orthophosphate + NADP+ <=> 4-Phospho-L-aspartate + NADPH + H+ (R02291, EC 1.2.1.11). Catalysed by aspartate-semialdehyde dehydrogenase: HX109_06210.
  Links 2-Oxoglutarate + L-Phenylalanine and L-Glutamate + Phenylpyruvate. L-Phenylalanine + 2-Oxoglutarate <=> Phenylpyruvate + L-Glutamate (R00694, EC 2.6.1.1). Catalysed by aspartate aminotransferase: HX109_02580, HX109_09950.
  Links 2-Oxoglutarate + L-Tyrosine and L-Glutamate + 3-(4-Hydroxyphenyl)pyruvate. L-Tyrosine + 2-Oxoglutarate <=> 3-(4-Hydroxyphenyl)pyruvate + L-Glutamate (R00734, EC 2.6.1.1). Catalysed by aspartate aminotransferase: HX109_02580, HX109_09950.
  2-Oxoglutarate => Succinyl-CoA. 2-Oxoglutarate + CoA + NAD+ <=> Succinyl-CoA + CO2 + NADH + H+ (R08549, EC 1.2.1.105). Catalysed by 2-oxoglutarate dehydrogenase E1 component: HX109_04630; dihydrolipoyl dehydrogenase: lpdA (HX109_02375), lpdA (HX109_13320); 2-oxoglutarate dehydrogenase E2 component (dihydrolipoamide succinyltransferase): HX109_01715, odhB (HX109_04625).
  2-Oxoadipate => Glutaryl-CoA. 2-Oxoadipate + CoA + NAD+ <=> Glutaryl-CoA + CO2 + NADH + H+ (R01933, EC 1.2.1.-). Catalysed by dihydrolipoyl dehydrogenase: lpdA; 2-oxoglutarate dehydrogenase E2 component (dihydrolipoamide succinyltransferase): HX109_01715, odhB.
  Pyruvate => Acetyl-CoA. Pyruvate + CoA + NAD+ <=> Acetyl-CoA + CO2 + NADH + H+ (R00209, EC 1.2.1.104). Catalysed by pyruvate dehydrogenase E1 component subunit alpha: pdhA (HX109_08710); pyruvate dehydrogenase E1 component subunit beta: HX109_09350; dihydrolipoyl dehydrogenase: lpdA; pyruvate dehydrogenase E2 component (dihydrolipoyllysine-residue acetyltransferase): HX109_08715.
  3-Methyl-2-oxobutanoic acid => 2-Methylpropanoyl-CoA. 3-Methyl-2-oxobutanoic acid + CoA + NAD+ <=> 2-Methylpropanoyl-CoA + CO2 + NADH + H+ (R01210, EC 1.2.1.25). Catalysed by dihydrolipoyl dehydrogenase: lpdA; 2-oxoisovalerate dehydrogenase E1 component: HX109_14015.
  2-Oxobutanoate <=> (S)-2-Aminobutanoate. (S)-2-Aminobutanoate + 2-Oxoglutarate <=> 2-Oxobutanoate + L-Glutamate (R10991, EC 2.6.1.42). Catalysed by branched-chain amino acid aminotransferase: HX109_11485, HX109_11880.
  (S)-3-Methyl-2-oxopentanoic acid => (S)-2-Methylbutanoyl-CoA. (S)-3-Methyl-2-oxopentanoic acid + CoA + NAD+ <=> (S)-2-Methylbutanoyl-CoA + CO2 + NADH + H+ (R03171, EC 1.2.1.25). Catalysed by dihydrolipoyl dehydrogenase: lpdA; 2-oxoisovalerate dehydrogenase E1 component: HX109_14015.
  Oxaloacetate <=> L-Aspartate. L-Aspartate + 2-Oxoglutarate <=> Oxaloacetate + L-Glutamate (R00355, EC 2.6.1.1). Catalysed by aspartate aminotransferase: HX109_02580, HX109_09950.
  alpha-Isopropylmalate => (2R,3S)-3-Isopropylmalate. (2R,3S)-3-Isopropylmalate <=> alpha-Isopropylmalate (R10170, EC 4.2.1.33). Catalysed by 3-isopropylmalate/(R)-2-methylmalate dehydratase large subunit: leuC; 3-isopropylmalate/(R)-2-methylmalate dehydratase small subunit: leuD.
  (2R,3S)-3-Isopropylmalate => 4-Methyl-2-oxopentanoate. (2R,3S)-3-Isopropylmalate + NAD+ <=> 4-Methyl-2-oxopentanoate + CO2 + NADH + H+ (R10052, EC 1.1.1.85). Catalysed by 3-isopropylmalate dehydrogenase: leuB.
  4-Methyl-2-oxopentanoate <=> L-Leucine. L-Leucine + 2-Oxoglutarate <=> 4-Methyl-2-oxopentanoate + L-Glutamate (R01090, EC 2.6.1.42). Catalysed by branched-chain amino acid aminotransferase: HX109_11485, HX109_11880.
  4-Methyl-2-oxopentanoate => 3-Methylbutanoyl-CoA. 4-Methyl-2-oxopentanoate + CoA + NAD+ <=> 3-Methylbutanoyl-CoA + CO2 + NADH + H+ (R01651, EC 1.2.1.25). Catalysed by dihydrolipoyl dehydrogenase: lpdA; 2-oxoisovalerate dehydrogenase E1 component: HX109_14015.
  2-(2'-Methylthio)ethylmalic acid <=> 3-(2'-Methylthio)ethylmalic acid (R08620, EC 4.2.1.170). Catalysed by 3-isopropylmalate/(R)-2-methylmalate dehydratase large subunit: leuC.
  Links 2-Oxo-5-methylthiopentanoic acid and Homomethionine. 2-Oxo-5-methylthiopentanoic acid + L-Amino acid <=> Homomethionine + 2-Oxo acid (R08622, EC 2.6.1.-). Catalysed by branched-chain amino acid aminotransferase: HX109_11485, HX109_11880.
  2-(3'-Methylthio)propylmalic acid <=> 3-(3'-Methylthio)propylmalic acid (R08624, EC 4.2.1.170). Catalysed by 3-isopropylmalate/(R)-2-methylmalate dehydratase large subunit: leuC.
  Links 2-Oxo-6-methylthiohexanoic acid and Dihomomethionine. 2-Oxo-6-methylthiohexanoic acid + L-Amino acid <=> Dihomomethionine + 2-Oxo acid (R08626, EC 2.6.1.-). Catalysed by branched-chain amino acid aminotransferase: HX109_11485, HX109_11880.
  2-(4'-Methylthio)butylmalic acid <=> 3-(4'-Methylthio)butylmalic acid (R08628, EC 4.2.1.170). Catalysed by 3-isopropylmalate/(R)-2-methylmalate dehydratase large subunit: leuC.
  2-(5'-Methylthio)pentylmalic acid <=> 3-(5'-Methylthio)pentylmalic acid (R08634, EC 4.2.1.170). Catalysed by 3-isopropylmalate/(R)-2-methylmalate dehydratase large subunit: leuC.
  2-(6'-Methylthio)hexylmalic acid <=> 3-(6'-Methylthio)hexylmalic acid (R08641, EC 4.2.1.170). Catalysed by 3-isopropylmalate/(R)-2-methylmalate dehydratase large subunit: leuC.
  2-(7'-Methylthio)heptylmalic acid <=> 3-(7'-Methylthio)heptylmalic acid (R08645, EC 4.2.1.170). Catalysed by 3-isopropylmalate/(R)-2-methylmalate dehydratase large subunit: leuC.

Modules complete in this genome:
  Valine/isoleucine biosynthesis, pyruvate => valine / 2-oxobutanoate => isoleucine (M00019)
  Citrate cycle, first carbon oxidation, oxaloacetate => 2-oxoglutarate (M00010)
  Citrate cycle, second carbon oxidation, 2-oxoglutarate => oxaloacetate (M00011)
  Leucine biosynthesis, 2-oxoisovalerate => 2-oxoisocaproate (M00432)
  Pyruvate oxidation, pyruvate => acetyl-CoA (M00307)
